One subsystem of MD3 (SystemsBioinformatics/pub-data), a genome-scale metabolic model of Lactiplantibacillus plantarum WCFS1: 7 reactions and 6 genes.

1. L-Lactate dehydrogenase (ubiquinone), EC 1.1.2.3
   L-Lactate + Ubiquinone-8 -> Pyruvate + Ubiquinol-8  (cytosol)
   Genes: lp_3586

2. Pyruvate flavodoxin oxidoreductase, EC 1.2.7.-, 1.2.7.1
   Coenzyme A + Flavodoxin (oxidized) - obsolete + H+ + Pyruvate -> Acetyl-CoA + CO2 + Flavodoxin (reduced) - obsolete  (cytosol)

3. Pyruvate synthase
   Coenzyme A + 2 Flavodoxin semi oxidized + Pyruvate <-> Acetyl-CoA + CO2 + 2 Flavodoxin reduced + H+  (cytosol)

4. Pyruvate formate lyase, EC 2.3.1.54
   Coenzyme A + Pyruvate <-> Acetyl-CoA + Formate  (cytosol)
   Genes: lp_3313 and lp_3314

5. Malic enzyme (NAD), EC 1.1.1.38, 1.1.1.39
   L-Malate + Nicotinamide adenine dinucleotide -> CO2 + Nicotinamide adenine dinucleotide - reduced + Pyruvate  (cytosol)
   Genes: lp_1105

6. 2-Oxobutanoate formate lyase, EC 2.3.1.-, 2.3.1.54
   2-Oxobutanoate + Coenzyme A -> Formate + Propanoyl-CoA  (cytosol)
   Genes: lp_2598 or lp_2596

7. L-Lactate dehydrogenase (menaquinone), EC 1.1.2.3
   L-Lactate + Menaquinone 8 -> Menaquinol 8 + Pyruvate  (cytosol)
   Genes: lp_3586

Genes: lp_3586, lp_3313, lp_3314, lp_1105, lp_2598, lp_2596

Subsystem: Pyruvate Metabolism